Pathway: Parathyroid hormone synthesis, secretion and action - Pteropus vampyrus (Indian flying fox)
KEGG pathway pgig04928
Organism: Pteropus vampyrus (Indian flying fox) (Eukaryotes > Animals > Mammals > Chiroptera)
Genes are placed on KEGG's reference pathway by orthology. The organism may not use every step.
Class: Organismal Systems > Endocrine system

Parathyroid hormone (PTH) is a key regulator of calcium and phosphorus homeostasis. The principal regulators of PTH secretion are extracellular ionized calcium (Ca2+) and 1,25-dihydroxyvitamin D (1,25(OH)2D3). Under conditions of dietary Ca restriction, a decrement in serum Ca concentration induces release of PTH from the parathyroid gland. PTH acts on bone and kidney to stimulate bone turnover, increase the circulating levels of 1,25(OH)2D3 and calcium and inhibit the reabsorption of phosphate from the glomerular filtrate. This hormone exerts its actions via binding to the PTH/PTH-related peptide receptor (PTH1R). PTH1R primarily activates two sub-types of heterotrimeric Gproteins: Gs and Gq , which in turn regulate the activity of adenylyl cyclases and phospholipase C (PLC) that control the flow of cAMP/PKA and IP/PKC signaling cascades, respectively.

[Interactions and regulation (reference wiring, genes placed by orthology)]
- Calcium cation activates CASR.
- CASR activates GNAI2/GNAI3/GNAI1 and GNAQ/GNA11.
- GNAI2/GNAI3/GNAI1 inhibits ADCY1 group (ADCY1, ADCY2, ADCY3, ADCY4, ADCY5, ADCY6, ADCY7, ADCY8, ADCY9).
- ADCY1 group activates 3',5'-Cyclic AMP.
- GNAQ/GNA11 activates PLCB2 group (PLCB2, PLCB3, PLCB4, PLCB1).
- PLCB2 group activates D-myo-Inositol 1,4,5-trisphosphate.
- D-myo-Inositol 1,4,5-trisphosphate activates ITPR1/ITPR2/ITPR3.
- GCM1/GCM2 induces expression of PTH.
- MAFB induces expression of PTH.
- GATA3 induces expression of PTH.
- SP1 induces expression of PTH.
- FGF23 activates FGFR1.
- FGFR1 binds KL.
- Calcitriol activates VDR.
- VDR represses expression of PTH.
- MAPK1/MAPK3 activates EGR1.
- EGR1 represses expression of PTH.
- The complex of FGFR1 + KL indirectly activates MAPK1/MAPK3.
- MAPK1/MAPK3 activates 120615796 [SGK1] by phosphorylation.
- MAPK1/MAPK3 indirectly inhibits 120604970 [CYP27B1].
- MAPK1/MAPK3 indirectly activates 120603843 [CYP24A1].
- 120615796 [SGK1] activates WNK3 group (WNK3, WNK1, WNK4, WNK2) and SLC9A3R1 by phosphorylation.
- WNK3 group activates TRPV5 and OXSR1/STK39 by phosphorylation.
- OXSR1/STK39 activates SLC12A3 by phosphorylation.
- Calcium cation activates PRKCA/PRKCB/PRKCG.
- PRKCA/PRKCB/PRKCG activates TRPV5 and SLC9A3R1 by phosphorylation.
- SLC34A2/SLC34A3/SLC34A1 binds SLC9A3R1.
- PTH activates PTH1R.
- PTH1R activates ARRB1/ARRB2, GNAQ/GNA11, 120603881 [GNAS]/120603882 [GNAS], GNA12/GNA13 and GNAI2/GNAI3/GNAI1.
- PLCB2 group activates Diacylglycerol.
- Diacylglycerol activates PRKCA/PRKCB/PRKCG.
- GNA12/GNA13 activates ARHGEF1/ARHGEF11/AKAP13.
- ARHGEF1/ARHGEF11/AKAP13 activates RHOA.
- RHOA activates PLD1/PLD2.
- 120603881 [GNAS]/120603882 [GNAS] activates ADCY1 group.
- 3',5'-Cyclic AMP activates PRKACB/PRKACA.
- PRKACB/PRKACA indirectly activates 120604970 [CYP27B1].
- PRKACB/PRKACA indirectly inhibits 120603843 [CYP24A1] and MEF2A/MEF2C/MEF2D.
- PRKACB/PRKACA activates TRPV5, SLC9A3R1, 120604930 [EGD2], CREB1 group (CREB1, ATF2, CREB3L4, CREB3L2, CREB3L1, CREB3, CREB3L3, ATF4, CREB5, ATF6B) and RUNX2 by phosphorylation.
- PRKACB/PRKACA indirectly induces expression of NR4A2.
- NR4A2 induces expression of FGF23.
- MEF2A/MEF2C/MEF2D induces expression of SOST.
- RUNX2 induces expression of MMP13.
- CREB1 group induces expression of TNFSF11, BCL2, CDKN1A and FOS.
- ARRB1/ARRB2 activates ARAF/BRAF/RAF1.
- ARAF/BRAF/RAF1 activates MAP2K1 by phosphorylation.
- MAP2K1 activates MAPK1/MAPK3 by phosphorylation.
- GNAI2/GNAI3/GNAI1 activates MMP14 group (MMP14, MMP15, MMP16, MMP17, MMP24, MMP25).
- PTHLH activates PTH1R.
- The complex of 120604930 [EGD2] + JUND induces expression of 120592208 [BGLAP] and LRP5/LRP6.
- EGFR indirectly activates MAPK1/MAPK3.
- FOS binds RUNX2.

[Genes]
- PLD1 (120604387): phospholipase D1 isoform X1 [K01115; EC 3.1.4.4]
- PLD2 (120607875): phospholipase D2 isoform X1 [K01115; EC 3.1.4.4]
- BCL2 (120584396): apoptosis regulator Bcl-2 [K02161]
- PRKCA (120600384): protein kinase C alpha type [K02677; EC 2.7.11.13]
- LRP5 (120584733): LOW QUALITY PROTEIN: low-density lipoprotein receptor-related protein 5 [K03068]
- LRP6 (120613720): low-density lipoprotein receptor-related protein 6 [K03068]
- 120604930: nascent polypeptide-associated complex subunit alpha [K03626]
- PRKACB (120583269): cAMP-dependent protein kinase catalytic subunit beta isoform X1 [K04345; EC 2.7.11.11]
- PRKACA (120618485): cAMP-dependent protein kinase catalytic subunit alpha [K04345; EC 2.7.11.11]
- GNA12 (120615752): guanine nucleotide-binding protein subunit alpha-12 isoform X1 [K04346]
- EGFR (120602477): epidermal growth factor receptor [K04361; EC 2.7.10.1]
- FGFR1 (120595650): fibroblast growth factor receptor 1 isoform X1 [K04362; EC 2.7.10.1]
- BRAF (120601203): serine/threonine-protein kinase B-raf isoform X1 [K04365; EC 2.7.11.1]
- RAF1 (120621476): RAF proto-oncogene serine/threonine-protein kinase isoform X1 [K04366; EC 2.7.11.1]
- MAP2K1 (120604492): dual specificity mitogen-activated protein kinase kinase 1 isoform X1 [K04368; EC 2.7.12.2]
- MAPK1 (120606851): mitogen-activated protein kinase 1 isoform X1 [K04371; EC 2.7.11.24]
- MAPK3 (120620121): LOW QUALITY PROTEIN: mitogen-activated protein kinase 3 [K04371; EC 2.7.11.24]
- ATF4 (120602997): cyclic AMP-dependent transcription factor ATF-4 [K04374]
- FOS (120619517): proto-oncogene c-Fos [K04379]
- ARRB1 (120590357): beta-arrestin-1 isoform X1 [K04439]
- ARRB2 (120607869): beta-arrestin-2 isoform X1 [K04439]
- JUND (120606555): transcription factor jun-D [K04449]
- ATF2 (120597156): cyclic AMP-dependent transcription factor ATF-2 isoform X1 [K04450]
- MEF2C (120612514): myocyte-specific enhancer factor 2C isoform X1 [K04454]
- RHOA (120582355): transforming protein RhoA [K04513]
- PTH1R (120582280): parathyroid hormone receptor 1 [K04585]
- CASR (120586696): calcium-sensing receptor [K04612]
- GNAI2 (120582379): guanine nucleotide-binding protein G(i) subunit alpha-2 [K04630]
- GNAI3 (120584991): guanine nucleotide-binding protein G(i) subunit alpha-3 [K04630]
- GNAI1 (120591507): guanine nucleotide-binding protein G(i) subunit alpha-1 [K04630]
- 120603881: neuroendocrine secretory protein 55-like [K04632]
- 120603882: guanine nucleotide-binding protein G(s) subunit alpha isoform X1 [K04632]
- GNAQ (120588271): guanine nucleotide-binding protein G(q) subunit alpha [K04634]
- GNA11 (120583757): guanine nucleotide-binding protein subunit alpha-11 [K04635]
- GNA13 (120599999): guanine nucleotide-binding protein subunit alpha-13 [K04639]
- SP1 (120602177): transcription factor Sp1 [K04684]
- ITPR1 (120582429): inositol 1,4,5-trisphosphate receptor type 1 isoform X1 [K04958]
- ITPR2 (120618337): inositol 1,4,5-trisphosphate receptor type 2 [K04959]
- ITPR3 (120597599): LOW QUALITY PROTEIN: inositol 1,4,5-trisphosphate receptor type 3 [K04960]
- TRPV5 (120600950): transient receptor potential cation channel subfamily V member 5 [K04974]
- PTH (120603122): parathyroid hormone [K05261]
- TNFSF11 (120614450): tumor necrosis factor ligand superfamily member 11 isoform X1 [K05473]
- PLCB2 (120587190): 1-phosphatidylinositol 4,5-bisphosphate phosphodiesterase beta-2 [K05858; EC 3.1.4.11]
- PLCB3 (120600630): 1-phosphatidylinositol 4,5-bisphosphate phosphodiesterase beta-3 [K05858; EC 3.1.4.11]
- PLCB4 (120611916): 1-phosphatidylinositol 4,5-bisphosphate phosphodiesterase beta-4 [K05858; EC 3.1.4.11]
- PLCB1 (120611973): LOW QUALITY PROTEIN: 1-phosphatidylinositol 4,5-bisphosphate phosphodiesterase beta-1 [K05858; EC 3.1.4.11]
- CREB1 (120587583): cyclic AMP-responsive element-binding protein 1 isoform X1 [K05870]
- CDKN1A (120597553): cyclin-dependent kinase inhibitor 1 [K06625]
- 120603843: vitamin D3 24-hydroxylase [K07436; EC 1.14.15.16]
- 120604970: 25-hydroxyvitamin D-1 alpha hydroxylase, mitochondrial [K07438; EC 1.14.15.18]
- MMP14 (120593901): matrix metalloproteinase-14 [K07763; EC 3.4.24.80]
- MMP13 (120599659): matrix metalloproteinase-13 (collagenase 3) [K07994; EC 3.4.24.-]
- MMP15 (120617339): matrix metalloproteinase-15 (membrane-inserted) [K07995; EC 3.4.24.-]
- MMP16 (120585580): matrix metalloproteinase-16 (membrane-inserted) [K07996; EC 3.4.24.-]
- MMP17 (120616113): matrix metalloproteinase-17 (membrane-inserted) [K07997; EC 3.4.24.-]
- MMP24 (120603592): matrix metalloproteinase-24 (membrane-inserted) [K08002; EC 3.4.24.-]
- MMP25 (120620305): matrix metalloproteinase-25 (membrane-inserted) [K08003; EC 3.4.24.-]
- ADCY1 (120589581): adenylate cyclase type 1 isoform X1 [K08041; EC 4.6.1.1]
- ADCY2 (120586284): adenylate cyclase type 2 isoform X1 [K08042; EC 4.6.1.1]
- ADCY3 (120621545): LOW QUALITY PROTEIN: adenylate cyclase type 3 [K08043; EC 4.6.1.1]
- ADCY4 (120608523): adenylate cyclase type 4 isoform X1 [K08044; EC 4.6.1.1]
- ADCY5 (120586714): adenylate cyclase type 5 [K08045; EC 4.6.1.1]
- ADCY6 (120618216): adenylate cyclase type 6 isoform X1 [K08046; EC 4.6.1.1]
- ADCY7 (120617254): adenylate cyclase type 7 isoform X1 [K08047; EC 4.6.1.1]
- ADCY8 (120588721): adenylate cyclase type 8 isoform X1 [K08048; EC 4.6.1.1]
- ADCY9 (120620331): adenylate cyclase type 9 [K08049; EC 4.6.1.1]
- RXRA (120606417): retinoic acid receptor RXR-alpha [K08524]
- RXRB (120597645): retinoid X receptor beta [K08525]
- RXRG (120617723): retinoid X receptor gamma [K08526]
- VDR (120618232): vitamin D3 receptor isoform X1 [K08539]
- NR4A2 (120596819): nuclear receptor subfamily 4 group A member 2 [K08558]
- OXSR1 (120586744): serine/threonine-protein kinase OSR1/STK39 [K08835; EC 2.7.11.1]
- STK39 (120597124): serine/threonine-protein kinase OSR1/STK39 [K08835; EC 2.7.11.1]
- ARAF (120605533): serine/threonine-protein kinase A-Raf [K08845; EC 2.7.11.1]
- WNK3 (120593554): serine/threonine-protein kinase WNK3 [K08867; EC 2.7.11.1]
- WNK1 (120607343): serine/threonine-protein kinase WNK1 isoform X1 [K08867; EC 2.7.11.1]
- WNK4 (120611063): serine/threonine-protein kinase WNK4 isoform X1 [K08867; EC 2.7.11.1]
- WNK2 (120622767): serine/threonine-protein kinase WNK2 isoform X1 [K08867; EC 2.7.11.1]
- MAFB (120603664): transcription factor MAFB [K09036]
- CREB5 (120602391): cyclic AMP-responsive element-binding protein 5 isoform X1 [K09047]
- CREB3L4 (120592160): cyclic AMP-responsive element-binding protein 3-like protein 4 [K09048]
- CREB3L2 (120601151): LOW QUALITY PROTEIN: cyclic AMP-responsive element-binding protein 3-like protein 2 [K09048]
- CREB3L1 (120606645): cyclic AMP-responsive element-binding protein 3-like protein 1 isoform X1 [K09048]
- CREB3 (120612863): cyclic AMP-responsive element-binding protein 3 isoform X1 [K09048]
- CREB3L3 (120615385): cyclic AMP-responsive element-binding protein 3-like protein 3 [K09048]
- ATF6B (120618891): cyclic AMP-dependent transcription factor ATF-6 beta isoform X1 [K09049]
- EGR1 (120581359): early growth response protein 1 [K09203]
- MEF2A (120587347): myocyte-specific enhancer factor 2A isoform X1 [K09260]
- MEF2D (120592236): myocyte-specific enhancer factor 2D isoform X1 [K09262]
- RUNX2 (120596023): runt-related transcription factor 2 [K09278]
- ARHGEF1 (120592367): Rho guanine nucleotide exchange factor 1 [K12330]
- ARHGEF11 (120606139): Rho guanine nucleotide exchange factor 11 [K12331]
- PDE4B (120583186): cAMP-specific 3',5'-cyclic phosphodiesterase 4B [K13293; EC 3.1.4.53]
- PDE4C (120606554): cAMP-specific 3',5'-cyclic phosphodiesterase 4C [K13293; EC 3.1.4.53]
- PDE4D (120608285): cAMP-specific 3',5'-cyclic phosphodiesterase 4D isoform X1 [K13293; EC 3.1.4.53]
- PDE4A (120610867): cAMP-specific 3',5'-cyclic phosphodiesterase 4A [K13293; EC 3.1.4.53]
- 120615796: serum/glucocorticoid-regulated kinase 1 [K13302; EC 2.7.11.1]
- SLC9A3R1 (120600237): Na(+)/H(+) exchange regulatory cofactor NHE-RF1 [K13365]
- SLC12A3 (120617309): solute carrier family 12 member 3 isoform X1 [K14426]
- SLC34A2 (120582767): sodium-dependent phosphate transport protein 2B isoform X1 [K14683]
- SLC34A3 (120599779): sodium-dependent phosphate transport protein 2C [K14683]
- SLC34A1 (120616566): sodium-dependent phosphate transport protein 2A isoform X1 [K14683]
- KL (120610633): klotho [K14756; EC 3.2.1.31]
- AKAP13 (120599378): A-kinase anchor protein 13 [K16529]
- SOST (120589277): sclerostin [K16834]
- GATA3 (120609022): GATA-binding protein 3 [K17895]
- PRKCB (120584534): protein kinase C beta type isoform X1 [K19662; EC 2.7.11.13]
- PRKCG (120616484): protein kinase C gamma type [K19663; EC 2.7.11.13]
- GCM1 (120594853): chorion-specific transcription factor GCM [K21598]
- GCM2 (120598682): chorion-specific transcription factor GCM [K21598]
- FGF23 (120607306): fibroblast growth factor 23 [K22428]
- PTHLH (120618327): parathyroid hormone-related protein [K22608]
- 120592208: osteocalcin [K22609]
